Path2Models BMID000000141517: Fructose and mannose metabolism
Organism: Francisella tularensis subsp. novicida (strain U112)
14 reactions and 15 genes.
The model assigns no subsystems; reactions are grouped by the KEGG pathway of their KEGG reaction, so a group may be only a fragment of its pathway. Arrows are two-way because the pipeline did not curate directions.

- D-fructofuranose 1,6-bisphosphate(4-) <=> D-glyceraldehyde 3-phosphate + glycerone phosphate in the intracellular. D-fructose-1,6-bisphosphate D-glyceraldehyde-3-phosphate-lyase (glycerone-phosphate-forming) (EC 4.1.2.13), encoded by FTN_1329 or MetaCyc_GC4M_1328_MONOMER. KEGG R01068, R01070.
- glycerone phosphate <=> D-glyceraldehyde 3-phosphate in the intracellular. D-glyceraldehyde-3-phosphate aldose-ketose-isomerase (EC 5.3.1.1), encoded by FTN_1631 or MetaCyc_GC4M_1630_MONOMER. KEGG R01015.
- D-glyceraldehyde + glycerone phosphate <=> D-fructofuranose 1-phosphate(2-) in the intracellular. D-Fructose 1-phosphate D-glyceraldehyde-3-phosphate-lyase (EC 4.1.2.13), encoded by FTN_1329 or MetaCyc_GC4M_1328_MONOMER. KEGG R02568.
- H2O + D-fructofuranose 1,6-bisphosphate(4-) <=> beta-D-fructofuranose 6-phosphate(2-) + phosphate in the intracellular. D-Fructose-1,6-bisphosphate 1-phosphohydrolase (EC 3.1.3.11), encoded by FTN_0298 or MetaCyc_GC4M_298_MONOMER. KEGG R00762, R04780.
- H(+) + ADP + beta-D-fructofuranose 6-phosphate(2-) <=> beta-D-fructofuranose + ATP in the intracellular. ATP:D-fructose 6-phosphotransferase (EC 2.7.1.1, 2.7.1.4), encoded by FTN_0646. KEGG R00760, R00867.
- H(+) + D-fructofuranose 1,6-bisphosphate(4-) + ADP <=> ATP + beta-D-fructofuranose 6-phosphate(2-) in the intracellular. ATP:D-fructose-6-phosphate 1-phosphotransferase (EC 2.7.1.11), encoded by FTN_0298. KEGG R00756, R04779.
- H(+) + D-fructofuranose 1,6-bisphosphate(4-) + phosphate <=> diphosphate(3-) + beta-D-fructofuranose 6-phosphate(2-) in the intracellular. diphosphate:D-fructose-6-phosphate 1-phosphotransferase (EC 2.7.1.90), encoded by FTN_0298. KEGG R00764, R02073.
- beta-D-fructofuranose 6-phosphate(2-) <=> D-mannopyranose 6-phosphate(2-) in the intracellular. D-mannose-6-phosphate aldose-ketose-isomerase (EC 5.3.1.8), encoded by MetaCyc_GC4M_407_MONOMER. KEGG R00772, R01819.
- alpha-D-mannose 1-phosphate(2-) <=> D-mannopyranose 6-phosphate(2-) in the intracellular. D-mannose 6-phosphate 1,6-phosphomutase (EC 5.4.2.8), encoded by FTN_1417 or MetaCyc_GC4M_1416_MONOMER. KEGG R01818.
- H(+) + GTP + alpha-D-mannose 1-phosphate(2-) <=> diphosphate(3-) + GDP-alpha-D-mannose in the intracellular. GTP:alpha-D-mannose-1-phosphate guanylyltransferase (EC 2.7.7.13), encoded by FTN_1418 or MetaCyc_GC4M_1417_MONOMER. KEGG R00885.
- GDP(2-) + 1,4-beta-D-Mannan <=> 1,4-beta-D-Mannan + GDP-alpha-D-mannose in the intracellular. GDPmannose:mannan 1,4-beta-D-mannosyltransferase (EC 2.4.1.-), encoded by FTN_1212 or FTN_1213. KEGG R00890, R06213.
- mannan + GDP-alpha-D-mannose <=> mannan + GDP(2-) in the intracellular. R00887 (EC 2.4.1.-), encoded by FTN_1212 or FTN_1213. KEGG R00887.
- H(+) + GDP-alpha-D-mannose + phosphate <=> H(+) + GDP(2-) + alpha-D-mannose 1-phosphate(2-) in the intracellular. GDP:D-mannose-1-phosphate guanylyltransferase (EC 2.7.7.22), encoded by FTN_1418 or MetaCyc_GC4M_1417_MONOMER. KEGG R00883.
- H2O + 2 NAD(+) + GDP-alpha-D-mannose <=> 3 H(+) + 2 NADH(2-) + GDP-D-mannuronate in the intracellular. GDP-D-mannose:NAD+ 6-oxidoreductase (EC 1.1.1.132), encoded by MetaCyc_GC4M_1425_MONOMER. KEGG R00880.